Caprolactam degradation in Erwinia amylovora (strain CFBP1430)
Subsystem of Path2Models BMID000000140828, a genome-scale metabolic model of Erwinia amylovora (strain CFBP1430). It holds 4 reactions and 4 genes.
The model assigns no subsystems; reactions are grouped by the KEGG pathway of their KEGG reaction, so a group may be only a fragment of its pathway. Arrows are two-way because the pipeline did not curate directions.

1. (S)-3-hydroxyacyl-CoA:NAD+ oxidoreductase (MNXR60328_i), EC 1.1.1.157, 1.1.1.35
   H(+) + NADH(2-) + 3-oxoadipyl-CoA(5-) <-> 3-hydroxyadipyl-CoA + NAD(+)  (intracellular)
   Genes: EAMY_0223 or EAMY_2433

2. (3S)-3-hydroxyacyl-CoA hydro-lyase (MNXR60329_i), EC 4.2.1.17
   H2O + 2,3-didehydroadipoyl-CoA <-> 3-hydroxyadipyl-CoA  (intracellular)
   Genes: EAMY_0223 or EAMY_2433

3. 6-oxohexanoate:NADP oxidoreductase (MNXR6968_i), EC 1.2.1.4, 1.2.1.63
   H2O + NADP(+) + 6-oxohexanoate <-> 2 H(+) + adipate(2-) + NADPH  (intracellular)
   Genes: EAMY_2587

4. epsilon-Caprolactone lactonohydrolase (MNXR15422_i), EC 3.1.1.-, 3.1.1.17
   H2O + hexano-6-lactone <-> H(+) + 6-hydroxyhexanoate  (intracellular)
   Genes: EAMY_3566

Genes: EAMY_0223, EAMY_2433, EAMY_2587, EAMY_3566